Bacteroides dorei DSM 17855 (cgj-tang/MAMBO_MCMC_run): Glyoxylate Metabolism
Organism: Phocaeicola dorei DSM 17855
3 reactions and 1 gene.
The model file names no subsystems; reactions are grouped by the subsystem or pathway that their identifiers have in BiGG, VMH, KEGG or MetaCyc, so a group may be only a fragment of its pathway.

- 2 glyoxylate + H+ => 2-Hydroxy-3-oxopropanoate + CO2 in the cytosol. glyoxalate carboligase (EC 4.1.1.47), no gene assigned.
- glyoxylate + H+ + NADH => glycolate + NAD+ in the cytosol. Glycolate dehydrogenase (NAD) (EC 1.1.1.26), encoded by 0000000.0.peg.489.
- glyoxylate + H+ + NADPH => glycolate + NADP+ in the cytosol. Glycolate dehydrogenase (NADP) (EC 1.1.1.79), encoded by 0000000.0.peg.489.